One subsystem of Path2Models BMID000000141251, a genome-scale metabolic model of Acetobacter pasteurianus IFO 3283-03: 2 reactions and 5 genes.
The model assigns no subsystems; reactions are grouped by the KEGG pathway of their KEGG reaction, so a group may be only a fragment of its pathway. Arrows are two-way because the pipeline did not curate directions.

1. L-tyrosine:2-oxoglutarate aminotransferase, EC 2.6.1.1, 2.6.1.5, 2.6.1.57, 2.6.1.9
   2-oxoglutarate + L-tyrosine zwitterion <-> 3-(4-hydroxyphenyl)pyruvate + L-glutamate  (intracellular)
   Genes: APA03_19530 or APA03_19540 or APA03_20750 or APA03_23090

2. Prephenate:NAD+ oxidoreductase(decarboxylating), EC 1.3.1.12, 1.3.1.43, 1.3.1.52
   prephenate + NAD(+) <-> NADH(2-) + CO(2) + 3-(4-hydroxyphenyl)pyruvate  (intracellular)
   Genes: APA03_02020

Subsystem: Novobiocin biosynthesis